AGORA2 Helicobacter pylori GAMchJs114i: Flavonoid, isoflavonoid, and polyphenol metabolism
Organism: Helicobacter pylori GAMchJs114i
12 reactions and 7 genes.
Reactions are grouped by the subsystem they have in other AGORA2 strains.

1. hydroxycinnamoyl-CoA:anthocyanidin 3,5-diglucoside 5-O-glucoside-6-O-hydroxycinnamoyltransferase
   Caffeoyl-CoA + Pelargonidin 3,5-di-beta-D-glucoside <-> CoA + H+ + Pelargonidin 3-glucoside 5-caffeoylglucoside  (cytoplasm)
   Genes: HMPREF1432_RS07735

2. hydroxycinnamoyl-CoA:anthocyanidin 3,5-diglucoside 5-O-glucoside-6-O-hydroxycinnamoyltransferase
   Caffeoyl-CoA + Delphinidin 3,5-diglucoside <-> CoA + Delphinidin 3-glucoside 5-caffoyl-glucoside + H+  (cytoplasm)
   Genes: HMPREF1432_RS07735

3. hydroxycinnamoyl-CoA:anthocyanidin 3,5-diglucoside 5-O-glucoside-6-O-hydroxycinnamoyltransferase
   4-coumaroyl-CoA(4-) + Pelargonidin 3,5-di-beta-D-glucoside <-> Pelargonidin 3-O-beta-D-glucoside 5-O-(6-coumaroyl-beta-D-glucoside) + CoA  (cytoplasm)
   Genes: HMPREF1432_RS07735

4. hydroxycinnamoyl-CoA:anthocyanidin 3,5-diglucoside 5-O-glucoside-6-O-hydroxycinnamoyltransferase
   4-coumaroyl-CoA(4-) + Delphinidin 3,5-diglucoside <-> Delphinidin 3-O-beta-D-glucoside 5-O-(6-coumaroyl-beta-D-glucoside) + CoA  (cytoplasm)
   Genes: HMPREF1432_RS07735

5. hydroxycinnamoyl-CoA:anthocyanidin 3,5-diglucoside 5-O-glucoside-6-O-hydroxycinnamoyltransferase
   Caffeoyl-CoA + Cyanin <-> Cyanidin 3-glucoside 5-caffeoylglucoside + CoA + H+  (cytoplasm)
   Genes: HMPREF1432_RS07735

6. hydroxycinnamoyl-CoA:anthocyanidin 3,5-diglucoside 5-O-glucoside-6-O-hydroxycinnamoyltransferase
   4-coumaroyl-CoA(4-) + Cyanin <-> Cyanidin 3-O-beta-D-glucoside 5-O-(6-coumaroyl-beta-D-glucoside) + CoA  (cytoplasm)
   Genes: HMPREF1432_RS07735

7. Malonyl-CoA:anthranilate N-malonyltransferase
   anthranilate + Malonyl-CoA <-> CoA + N-Malonylanthranilate  (cytoplasm)
   Genes: HMPREF1432_RS05435

8. S-adenosyl-L-methionine:16-methoxy-2,3-dihydro-3-hydroxytabersonine N-methyltransferase
   16-Methoxy-2,3-dihydro-3-hydroxytabersonine + S-Adenosyl-L-methionine <-> S-Adenosyl-L-homocysteine + Deacetoxyvindoline + H+  (cytoplasm)
   Genes: HMPREF1432_RS07245 or WP_001924693.1

9. S-Adenosyl-L-methionine:5,7,4-trihydroxyflavone 4-O-methyltransferase
   S-Adenosyl-L-methionine + Apigenin <-> Acacetin + S-Adenosyl-L-homocysteine + H+  (cytoplasm)
   Genes: HMPREF1432_RS03245

10. (R)-mandelate:NAD+ 2-oxidoreductase
   NAD+ + (R)-Mandelate <-> Benzoylformate + H+ + NADH  (cytoplasm)
   Genes: HMPREF1432_RS09470 or WP_001974131.1

11. (R)-(+)-Citronellal:NAD+ Oxidoreductase
   H2O + NAD+ + (R)-(+)-Citronellal <-> Citronellate + 2 H+ + NADH  (cytoplasm)
   Genes: HMPREF1432_RS09470 or WP_001974131.1

12. (S)-(-)-Citronellal:NAD+ Oxidoreductase
   H2O + NAD+ + (S)-3,7-Dimethyloct-6-enal <-> Citronellate + 2 H+ + NADH  (cytoplasm)
   Genes: HMPREF1432_RS09470 or WP_001974131.1